Metabolic pathways - Mycolicibacter heraklionensis (part 8 of 8)
KEGG pathway mher01100
Organism: Mycolicibacter heraklionensis (Prokaryotes > Bacteria > Actinomycetota > Mycolicibacter)
Derived from the reference map by orthology, which does not show that the pathway is active here.

Further reactions:
- N-Acetyl-D-glucosamine 6-phosphate <=> D-Glucosamine 6-phosphate. N-Acetyl-D-glucosamine 6-phosphate + H2O <=> D-Glucosamine 6-phosphate + Acetate (R02059, EC 3.5.1.25). Catalysed by N-acetylglucosamine-6-phosphate deacetylase: nagA (K3U94_17775).
- Ethanolamine <=> Acetaldehyde. Ethanolamine <=> Acetaldehyde + Ammonia (R00749, EC 4.3.1.7). Catalysed by ethanolamine ammonia-lyase large subunit: K3U94_08500; ethanolamine ammonia-lyase small subunit: eutC (K3U94_08505).
- CDP-diacylglycerol <=> Phosphatidylglycerophosphate. CDP-diacylglycerol + sn-Glycerol 3-phosphate <=> CMP + Phosphatidylglycerophosphate (R01801, EC 2.7.8.5). Catalysed by CDP-diacylglycerol---glycerol-3-phosphate 3-phosphatidyltransferase: K3U94_13580, pgsA (K3U94_14070).
- CDP-diacylglycerol + Phosphatidylglycerol <=> Cardiolipin. Phosphatidylglycerol + CDP-diacylglycerol <=> Cardiolipin + CMP (R02030, EC 2.7.8.41). Catalysed by cardiolipin synthase (CMP-forming): K3U94_10975.
- D-Glucose 6-phosphate <=> D-Glucose. ATP + D-Glucose <=> ADP + D-Glucose 6-phosphate (R00299, EC 2.7.1.2). Catalysed by glucokinase: K3U94_03770.
- D-Glucose 6-phosphate <=> D-Fructose 6-phosphate (R00771, EC 5.3.1.9). Catalysed by glucose-6-phosphate isomerase: pgi.
- D-Glucose 6-phosphate <=> 1D-myo-Inositol 3-phosphate (R07324, EC 5.5.1.4). Catalysed by myo-inositol-1-phosphate synthase: K3U94_23245.
- Cys-Gly <=> Glycine + L-Cysteine. Cys-Gly + H2O <=> L-Cysteine + Glycine (R00899, EC 3.4.11.1, 3.4.11.2). Catalysed by leucyl aminopeptidase: K3U94_09380; aminopeptidase N: pepN (K3U94_07905).
- R-S-Cysteinylglycine <=> S-Substituted L-cysteine. R-S-Cysteinylglycine + H2O <=> S-Substituted L-cysteine + Glycine (R04951, EC 3.4.11.1, 3.4.11.2). Catalysed by leucyl aminopeptidase: K3U94_09380; aminopeptidase N: pepN.
- Glutathione disulfide <=> Glutathione. Hydrogen peroxide + 2 Glutathione <=> Glutathione disulfide + 2 H2O (R00274, EC 1.11.1.9). Catalysed by glutathione peroxidase: K3U94_20225.
- L-Fuculose 1-phosphate <=> Glycerone phosphate. L-Fuculose 1-phosphate <=> Glycerone phosphate + (S)-Lactaldehyde (R02262, EC 4.1.2.17). Catalysed by L-fuculose-phosphate aldolase: K3U94_13340.
- Nitroalkane <=> Nitrite. Ethylnitronate + Oxygen + Reduced FMN <=> Acetaldehyde + Nitrite + FMN + H2O (R00025, EC 1.13.12.16). Catalysed by nitronate monooxygenase: K3U94_10180, K3U94_13605, K3U94_14420.
- L-Asparagine <=> L-Aspartate. L-Asparagine + H2O <=> L-Aspartate + Ammonia (R00485, EC 3.5.1.1). Catalysed by L-asparaginase: K3U94_12305.
- L-Asparagine <=> L-Aspartate. ATP + L-Aspartate + L-Glutamine + H2O <=> AMP + Diphosphate + L-Asparagine + L-Glutamate (R00578, EC 6.3.5.4). Catalysed by asparagine synthase (glutamine-hydrolysing): asnB (K3U94_09435).
- ITP <=> IMP. ITP + H2O <=> IMP + Diphosphate (R00720, EC 3.6.1.66). Catalysed by XTP/dITP diphosphohydrolase: K3U94_07500; nucleoside triphosphate diphosphatase: K3U94_05395.
- ITP <=> IDP. ATP + IDP <=> ADP + ITP (R00722, EC 2.7.4.6). Catalysed by nucleoside-diphosphate kinase: ndk.
- Ethanol <=> Acetaldehyde. Ethanol + NADP+ <=> Acetaldehyde + NADPH + H+ (R00746, EC 1.1.1.2). Catalysed by alcohol dehydrogenase (NADP+): K3U94_15880.
- Ethanol <=> Acetaldehyde. Ethanol + NAD+ <=> Acetaldehyde + NADH + H+ (R00754, EC 1.1.1.1). Catalysed by alcohol dehydrogenase: K3U94_00735, K3U94_09720, K3U94_13560; S-(hydroxymethyl)glutathione dehydrogenase / alcohol dehydrogenase: K3U94_00905, K3U94_20390; alcohol dehydrogenase, propanol-preferring: K3U94_00405, K3U94_11145.
- D-Sorbitol <=> D-Fructose. D-Sorbitol + NAD+ <=> D-Fructose + NADH + H+ (R00875, EC 1.1.1.14). Catalysed by L-iditol 2-dehydrogenase: K3U94_00715.
- Dolichyl phosphate D-mannose <=> GDP-mannose + Dolichyl phosphate. GDP-mannose + Dolichyl phosphate <=> GDP + Dolichyl phosphate D-mannose (R01009, EC 2.4.1.83). Catalysed by dolichol-phosphate mannosyltransferase: K3U94_11875.
- D-Ribose <=> D-Ribose 5-phosphate. ATP + D-Ribose <=> ADP + D-Ribose 5-phosphate (R01051, EC 2.7.1.15). Catalysed by ribokinase: K3U94_08100.
- Butanal <=> Butanoyl-CoA. Butanal + CoA + NAD+ <=> Butanoyl-CoA + NADH + H+ (R01172, EC 1.2.1.10). Catalysed by acetaldehyde dehydrogenase: K3U94_20780.
- O-Acetyl-L-homoserine <=> L-Homocysteine. O-Acetyl-L-homoserine + Hydrogen sulfide <=> L-Homocysteine + Acetate (R01287, EC 2.5.1.49). Catalysed by O-acetylhomoserine (thiol)-lyase: K3U94_17945.
- Cob(I)alamin <=> Cobamide coenzyme. ATP + Cob(I)alamin <=> Triphosphate + Cobamide coenzyme (R01492, EC 2.5.1.17). Catalysed by cob(I)alamin adenosyltransferase: K3U94_07345; cob(I)alamin adenosyltransferase: cobO.
- Pyridoxal <=> Pyridoxine. Pyridoxine + NADP+ <=> Pyridoxal + NADPH + H+ (R01708, EC 1.1.1.65). Catalysed by pyridoxine 4-dehydrogenase: K3U94_03155.
- Pyridoxal <=> Pyridoxamine. Pyridoxamine + H2O + Oxygen <=> Pyridoxal + Ammonia + Hydrogen peroxide (R01710, EC 1.4.3.5). Catalysed by pyridoxamine 5'-phosphate oxidase: pdxH, K3U94_09460.
- Pyridoxal <=> Pyridoxine. Pyridoxine + Oxygen <=> Pyridoxal + Hydrogen peroxide (R01711, EC 1.4.3.5). Catalysed by pyridoxamine 5'-phosphate oxidase: pdxH, K3U94_09460.
- (R)-S-Lactoylglutathione <=> (R)-Lactate. (R)-S-Lactoylglutathione + H2O <=> Glutathione + (R)-Lactate (R01736, EC 3.1.2.6). Catalysed by hydroxyacylglutathione hydrolase: K3U94_13365.
- O-Acetyl-L-homoserine <=> L-Homoserine. Acetyl-CoA + L-Homoserine <=> CoA + O-Acetyl-L-homoserine (R01776, EC 2.3.1.31). Catalysed by homoserine O-acetyltransferase/O-succinyltransferase: K3U94_17950.
- O-Acetyl-L-homoserine <=> L-Homocysteine. O-Acetyl-L-homoserine + Thiosulfate + Thioredoxin + H+ <=> L-Homocysteine + Sulfite + Thioredoxin disulfide + Acetate (R02026). Catalysed by cystathionine gamma-synthase: K3U94_05745; O-acetylhomoserine (thiol)-lyase: K3U94_17945.
- Imidazole-4-acetaldehyde <=> Imidazole-4-acetate. Imidazole-4-acetaldehyde + NAD+ + H2O <=> Imidazole-4-acetate + NADH + H+ (R04065, EC 1.2.1.3). Catalysed by aldehyde dehydrogenase (NAD+): K3U94_01145, K3U94_15785, K3U94_19190, K3U94_19685, K3U94_19915, K3U94_20340, K3U94_22905.
- N-Methylhistamine <=> Methylimidazole acetaldehyde. N-Methylhistamine + H2O + Oxygen <=> Methylimidazole acetaldehyde + Ammonia + Hydrogen peroxide (R04674, EC 1.4.3.4). Catalysed by monoamine oxidase: K3U94_04600.
- Nicotinamide-beta-riboside <=> Nicotinamide. Nicotinamide-beta-riboside + Orthophosphate <=> Nicotinamide + alpha-D-Ribose 1-phosphate (R02294, EC 2.4.2.1). Catalysed by purine-nucleoside phosphorylase: K3U94_17645.
- Nicotinamide D-ribonucleotide <=> NAD+. NAD+ + H2O <=> AMP + Nicotinamide D-ribonucleotide (R00103, EC 3.6.1.22, 3.6.1.9). Catalysed by NAD+ diphosphatase: nudC; nucleoside triphosphate diphosphatase: K3U94_05395.
- Nicotinamide D-ribonucleotide <=> NAD+. ATP + Nicotinamide D-ribonucleotide <=> Diphosphate + NAD+ (R00137, EC 2.7.7.18). Catalysed by nicotinate-nucleotide adenylyltransferase: nadD.
- Deoxycytidine <=> Deoxyuridine. Deoxycytidine + H2O <=> Deoxyuridine + Ammonia (R02485, EC 3.5.4.5). Catalysed by cytidine deaminase: K3U94_17705.
- Deoxyuridine <=> Uracil. Deoxyuridine + Orthophosphate <=> Uracil + 2-Deoxy-D-ribose 1-phosphate (R02484, EC 2.4.2.4, 2.4.2.1). Catalysed by thymidine phosphorylase: K3U94_17700; purine-nucleoside phosphorylase: K3U94_17645.
- beta-D-Fructose 6-phosphate <=> alpha-D-Glucose 6-phosphate. alpha-D-Glucose 6-phosphate <=> beta-D-Fructose 6-phosphate (R02740, EC 5.3.1.9). Catalysed by glucose-6-phosphate isomerase: pgi.
- 2-Deoxy-D-ribose 5-phosphate <=> D-Glyceraldehyde 3-phosphate. 2-Deoxy-D-ribose 5-phosphate <=> D-Glyceraldehyde 3-phosphate + Acetaldehyde (R01066, EC 4.1.2.4). Catalysed by deoxyribose-phosphate aldolase: deoC (K3U94_02705).
- 2-Deoxy-D-ribose 5-phosphate <=> Deoxyribose. 2-Deoxy-D-ribose 5-phosphate + ADP <=> Deoxyribose + ATP (R02750, EC 2.7.1.15). Catalysed by ribokinase: K3U94_08100.
- 3-Oxoacyl-[acyl-carrier protein] <=> (3R)-3-Hydroxyacyl-[acyl-carrier protein]. (3R)-3-Hydroxyacyl-[acyl-carrier protein] + NADP+ <=> 3-Oxoacyl-[acyl-carrier protein] + NADPH + H+ (R02767, EC 1.1.1.100). Catalysed by 3-oxoacyl-[acyl-carrier protein] reductase: K3U94_01280, K3U94_04080, fabG, K3U94_20320, K3U94_20960, K3U94_23070.
- UDP-N-acetylmuramoyl-L-alanine <=> UDP-N-acetylmuramoyl-L-alanyl-D-glutamate. ATP + UDP-N-acetylmuramoyl-L-alanine + D-Glutamate <=> ADP + Orthophosphate + UDP-N-acetylmuramoyl-L-alanyl-D-glutamate (R02783, EC 6.3.2.9). Catalysed by UDP-N-acetylmuramoylalanine--D-glutamate ligase: murD (K3U94_09640).
- UDP-N-acetylmuramoyl-L-alanyl-gamma-D-glutamyl-L-lysine <=> UDPMurNAc(oyl-L-Ala-D-gamma-Glu-L-Lys-D-Ala-D-Ala). ATP + UDP-N-acetylmuramoyl-L-alanyl-gamma-D-glutamyl-L-lysine + D-Alanyl-D-alanine <=> ADP + Orthophosphate + UDPMurNAc(oyl-L-Ala-D-gamma-Glu-L-Lys-D-Ala-D-Ala) (R04573, EC 6.3.2.10). Catalysed by UDP-N-acetylmuramoyl-tripeptide--D-alanyl-D-alanine ligase: K3U94_09630.
- UDPMurNAc(oyl-L-Ala-D-gamma-Glu-L-Lys-D-Ala-D-Ala) <=> MurAc(oyl-L-Ala-D-gamma-Glu-L-Lys-D-Ala-D-Ala)-diphospho-undecaprenol. UDPMurNAc(oyl-L-Ala-D-gamma-Glu-L-Lys-D-Ala-D-Ala) + di-trans,poly-cis-Undecaprenyl phosphate <=> UMP + MurAc(oyl-L-Ala-D-gamma-Glu-L-Lys-D-Ala-D-Ala)-diphospho-undecaprenol (R05629, EC 2.7.8.13). Catalysed by phospho-N-acetylmuramoyl-pentapeptide-transferase: mraY.
- MurAc(oyl-L-Ala-D-gamma-Glu-L-Lys-D-Ala-D-Ala)-diphospho-undecaprenol <=> Undecaprenyl-diphospho-N-acetylmuramoyl-(N-acetylglucosamine)-L-alanyl-gamma-D-glutamyl-L-lysyl-D-alanyl-D-alanine. MurAc(oyl-L-Ala-D-gamma-Glu-L-Lys-D-Ala-D-Ala)-diphospho-undecaprenol + UDP-N-acetyl-alpha-D-glucosamine <=> Undecaprenyl-diphospho-N-acetylmuramoyl-(N-acetylglucosamine)-L-alanyl-gamma-D-glutamyl-L-lysyl-D-alanyl-D-alanine + UDP (R05662, EC 2.4.1.227). Catalysed by UDP-N-acetylglucosamine--N-acetylmuramyl-(pentapeptide) pyrophosphoryl-undecaprenol N-acetylglucosamine transferase: murG.
- Undecaprenyl-diphospho-N-acetylmuramoyl-(N-acetylglucosamine)-L-alanyl-gamma-D-glutamyl-L-lysyl-D-alanyl-D-alanine <=> Undecaprenyl-diphospho-N-acetylmuramoyl-(N-acetylglucosamine)-L-alanyl-D-isoglutaminyl-L-lysyl-D-alanyl-D-alanine. ATP + Undecaprenyl-diphospho-N-acetylmuramoyl-(N-acetylglucosamine)-L-alanyl-gamma-D-glutamyl-L-lysyl-D-alanyl-D-alanine + Ammonia <=> ADP + Orthophosphate + Undecaprenyl-diphospho-N-acetylmuramoyl-(N-acetylglucosamine)-L-alanyl-D-isoglutaminyl-L-lysyl-D-alanyl-D-alanine (R05030, EC 6.3.5.13). Catalysed by lipid II isoglutaminyl synthase (glutamine-hydrolysing): K3U94_21875; lipid II isoglutaminyl synthase (glutamine-hydrolysing): K3U94_21870.
- XTP <=> Xanthosine 5'-phosphate. XTP + H2O <=> Xanthosine 5'-phosphate + Diphosphate (R02720, EC 3.6.1.66). Catalysed by XTP/dITP diphosphohydrolase: K3U94_07500.
- 5-Hydroxyindoleacetaldehyde <=> Serotonin. Serotonin + H2O + Oxygen <=> 5-Hydroxyindoleacetaldehyde + Ammonia + Hydrogen peroxide (R02908, EC 1.4.3.4). Catalysed by monoamine oxidase: K3U94_04600.
- Pantetheine <=> Pantetheine 4'-phosphate. ATP + Pantetheine <=> ADP + Pantetheine 4'-phosphate (R02971, EC 2.7.1.33). Catalysed by type I pantothenate kinase: coaA; type III pantothenate kinase: K3U94_21210.
- UDP-N-acetylmuramoyl-L-alanine <=> UDP-N-acetylmuramate. ATP + UDP-N-acetylmuramate + L-Alanine <=> ADP + Orthophosphate + UDP-N-acetylmuramoyl-L-alanine (R03193, EC 6.3.2.8). Catalysed by UDP-N-acetylmuramate--alanine ligase: murC (K3U94_09655).
- O-Acetyl-L-homoserine <=> L-Cystathionine. O-Acetyl-L-homoserine + L-Cysteine <=> L-Cystathionine + Acetate (R03217, EC 2.5.1.48). Catalysed by cystathionine gamma-synthase: K3U94_05745.
- 4-Trimethylammoniobutanal <=> 4-Trimethylammoniobutanoate. 4-Trimethylammoniobutanal + NAD+ + H2O <=> 4-Trimethylammoniobutanoate + NADH + H+ (R03283, EC 1.2.1.3). Catalysed by aldehyde dehydrogenase (NAD+): K3U94_01145, K3U94_15785, K3U94_19190, K3U94_19685, K3U94_19915, K3U94_20340, K3U94_22905.
- 2-Carboxy-2,5-dihydro-5-oxofuran-2-acetate <=> 3-Carboxy-cis,cis-muconate (R03307, EC 5.5.1.2). Catalysed by 3-carboxy-cis,cis-muconate cycloisomerase: pcaB (K3U94_15520).
- 3-Carboxy-cis,cis-muconate <=> 3,4-Dihydroxybenzoate. 3,4-Dihydroxybenzoate + Oxygen <=> 3-Carboxy-cis,cis-muconate (R01631, EC 1.13.11.3). Catalysed by protocatechuate 3,4-dioxygenase, alpha subunit: pcaG (K3U94_15515); protocatechuate 3,4-dioxygenase, beta subunit: pcaH (K3U94_15510).
- 3-(2,3-Dihydroxyphenyl)propanoate <=> 2-Hydroxy-6-oxonona-2,4-diene-1,9-dioate. 3-(2,3-Dihydroxyphenyl)propanoate + Oxygen <=> 2-Hydroxy-6-oxonona-2,4-diene-1,9-dioate (R04376, EC 1.13.11.16). Catalysed by 2,3-dihydroxyphenylpropionate 1,2-dioxygenase: K3U94_19595.
- 2-Carboxy-2,5-dihydro-5-oxofuran-2-acetate <=> 2-Oxo-2,3-dihydrofuran-5-acetate. 2-Carboxy-2,5-dihydro-5-oxofuran-2-acetate <=> 2-Oxo-2,3-dihydrofuran-5-acetate + CO2 (R03470, EC 4.1.1.44). Catalysed by 4-carboxymuconolactone decarboxylase: K3U94_02395, K3U94_19800, K3U94_20325; 3-oxoadipate enol-lactonase / 4-carboxymuconolactone decarboxylase: pcaC.
- Cyanate <=> Carbamate. Cyanate + H+ + HCO3- <=> CO2 + Carbamate (R03546, EC 4.2.1.104). Catalysed by cyanate lyase: cynS (K3U94_03665).
- Carbamate <=> Carbamoyl phosphate. ATP + Carbamate <=> ADP + Carbamoyl phosphate (R01395, EC 6.3.5.5). Catalysed by carbamoyl-phosphate synthase large subunit: carB; carbamoyl-phosphate synthase small subunit: carA.
- D-Allose 6-phosphate <=> D-Allulose 6-phosphate (R09030, EC 5.3.1.6). Catalysed by ribose 5-phosphate isomerase B: K3U94_07920.
- L-Selenocysteine <=> L-Alanine + Hydrogen selenide. L-Selenocysteine + Reduced acceptor <=> Hydrogen selenide + L-Alanine + Acceptor (R03599, EC 4.4.1.16). Catalysed by cysteine desulfurase / selenocysteine lyase: K3U94_12645, K3U94_21450.
- Hydrogen selenide <=> Selenophosphoric acid. ATP + Hydrogen selenide + H2O <=> AMP + Selenophosphoric acid + Orthophosphate (R03595, EC 2.7.9.3). Catalysed by selenide, water dikinase: selD (K3U94_01570).
- Selenophosphoric acid <=> L-Selenocysteinyl-tRNA(Sec). L-Seryl-tRNA(Sec) + Selenophosphoric acid <=> L-Selenocysteinyl-tRNA(Sec) + Orthophosphate (R08219, EC 2.9.1.1). Catalysed by L-seryl-tRNA(Ser) seleniumtransferase: selA (K3U94_01550).
- Aminoacetone <=> Methylglyoxal. Aminoacetone + H2O + Oxygen <=> Methylglyoxal + Ammonia + Hydrogen peroxide (R02529, EC 1.4.3.4). Catalysed by monoamine oxidase: K3U94_04600.
- Phylloquinone <=> Phylloquinol. Phylloquinone + NADH + H+ <=> Phylloquinol + NAD+ (R03816, EC 1.6.5.2). Catalysed by NAD(P)H dehydrogenase (quinone): wrbA.
- Glutaminyl-tRNA <=> L-Glutamyl-tRNA(Gln). Glutaminyl-tRNA + L-Glutamate + Orthophosphate + ADP <=> L-Glutamyl-tRNA(Gln) + L-Glutamine + ATP + H2O (R03905, EC 6.3.5.7). Catalysed by aspartyl-tRNA(Asn)/glutamyl-tRNA(Gln) amidotransferase subunit A: K3U94_15455, gatA (K3U94_15640); aspartyl-tRNA(Asn)/glutamyl-tRNA(Gln) amidotransferase subunit B: gatB (K3U94_15615); aspartyl-tRNA(Asn)/glutamyl-tRNA(Gln) amidotransferase subunit C: gatC (K3U94_15645).
- 3-Hydroxyisovaleryl-CoA <=> 3-Methylcrotonyl-CoA. 3-Hydroxyisovaleryl-CoA <=> 3-Methylcrotonyl-CoA + H2O (R04137, EC 4.2.1.17). Catalysed by enoyl-CoA hydratase: K3U94_05700, K3U94_07765, K3U94_12610, K3U94_15845; 3-hydroxyacyl-CoA dehydrogenase / enoyl-CoA hydratase / 3-hydroxybutyryl-CoA epimerase: K3U94_04235.
- (2S,3S)-3-Hydroxy-2-methylbutanoyl-CoA <=> 2-Methylacetoacetyl-CoA. (2S,3S)-3-Hydroxy-2-methylbutanoyl-CoA + NAD+ <=> 2-Methylacetoacetyl-CoA + NADH + H+ (R04203, EC 1.1.1.35). Catalysed by 3-hydroxyacyl-CoA dehydrogenase / enoyl-CoA hydratase / 3-hydroxybutyryl-CoA epimerase: K3U94_04235.
- (2S,3S)-3-Hydroxy-2-methylbutanoyl-CoA <=> 2-Methylbut-2-enoyl-CoA. (2S,3S)-3-Hydroxy-2-methylbutanoyl-CoA <=> 2-Methylbut-2-enoyl-CoA + H2O (R04204, EC 4.2.1.17). Catalysed by enoyl-CoA hydratase: K3U94_05700, K3U94_07765, K3U94_12610, K3U94_15845; 3-hydroxyacyl-CoA dehydrogenase / enoyl-CoA hydratase / 3-hydroxybutyryl-CoA epimerase: K3U94_04235.
- 2-Methylbut-2-enoyl-CoA <=> (S)-2-Methylbutanoyl-CoA. (S)-2-Methylbutanoyl-CoA + Acceptor <=> 2-Methylbut-2-enoyl-CoA + Reduced acceptor (R03172, EC 1.3.8.5, 1.3.8.7). Catalysed by acyl-CoA dehydrogenase: K3U94_01420, K3U94_03915, K3U94_04075, K3U94_04100, K3U94_04690, K3U94_05095, K3U94_06140, K3U94_09925, K3U94_14215, K3U94_16215, K3U94_16245; short-chain 2-methylacyl-CoA dehydrogenase: K3U94_07695.
- 3-(3-Hydroxyphenyl)propanoic acid <=> 3-(2,3-Dihydroxyphenyl)propanoate. 3-(3-Hydroxyphenyl)propanoic acid + Oxygen + NADH + H+ <=> 3-(2,3-Dihydroxyphenyl)propanoate + H2O + NAD+ (R06786, EC 1.14.13.127). Catalysed by 3-(3-hydroxy-phenyl)propionate hydroxylase: K3U94_06255, K3U94_19600.
- Phenylpropanoate <=> cis-3-(Carboxy-ethyl)-3,5-cyclo-hexadiene-1,2-diol. Phenylpropanoate + Oxygen + NADH + H+ <=> cis-3-(Carboxy-ethyl)-3,5-cyclo-hexadiene-1,2-diol + NAD+ (R06782, EC 1.14.12.19). Catalysed by 3-phenylpropionate/trans-cinnamate dioxygenase ferredoxin reductase component: K3U94_09750, K3U94_11175, K3U94_21900.
- 5-Hydroxyindoleacetaldehyde <=> 5-Hydroxyindoleacetate. 5-Hydroxyindoleacetaldehyde + NAD+ + H2O <=> 5-Hydroxyindoleacetate + H+ + NADH (R04903, EC 1.2.1.3). Catalysed by aldehyde dehydrogenase (NAD+): K3U94_01145, K3U94_15785, K3U94_19190, K3U94_19685, K3U94_19915, K3U94_20340, K3U94_22905.
- 5-Hydroxykynurenamine <=> 4,6-Dihydroxyquinoline. 5-Hydroxykynurenamine + H2O + Oxygen <=> 4,6-Dihydroxyquinoline + Ammonia + Hydrogen peroxide + H2O (R04908, EC 1.4.3.4). Catalysed by monoamine oxidase: K3U94_04600.
- L-Selenocysteine <=> L-Selenocystathionine. O-Phosphorylhomoserine + L-Selenocysteine <=> L-Selenocystathionine + Orthophosphate (R04944, EC 2.5.1.48). Catalysed by cystathionine gamma-synthase: K3U94_05745.
- L-Selenocystathionine <=> Selenohomocysteine. L-Selenocystathionine + H2O <=> Selenohomocysteine + Ammonia + Pyruvate (R04941, EC 4.4.1.13). Catalysed by cysteine-S-conjugate beta-lyase: K3U94_06870.
- Selenohomocysteine <=> L-Selenomethionine. Selenohomocysteine + 5-Methyltetrahydropteroyltri-L-glutamate <=> L-Selenomethionine + Tetrahydropteroyltri-L-glutamate (R09365, EC 2.1.1.13, 2.1.1.14). Catalysed by 5-methyltetrahydrofolate--homocysteine methyltransferase: metH; 5-methyltetrahydropteroyltriglutamate--homocysteine methyltransferase: metE.
- L-Selenomethionine <=> Selenomethionyl-tRNA(Met). ATP + L-Selenomethionine + tRNA(Met) <=> AMP + Diphosphate + Selenomethionyl-tRNA(Met) (R04773, EC 6.1.1.10). Catalysed by methionyl-tRNA synthetase: metG (K3U94_05285).
- L-Selenocysteine <=> L-Selenocystathionine. O-Succinyl-L-homoserine + L-Selenocysteine <=> L-Selenocystathionine + Succinate (R04946, EC 2.5.1.48). Catalysed by cystathionine gamma-synthase: K3U94_05745.
- trans-3-Chloroacrylic acid <=> trans-3-Chloroallyl aldehyde. trans-3-Chloroallyl aldehyde + H2O <=> trans-3-Chloroacrylic acid + 2 H+ (R05237, EC 1.2.1.3). Catalysed by aldehyde dehydrogenase (NAD+): K3U94_01145, K3U94_15785, K3U94_19190, K3U94_19685, K3U94_19915, K3U94_20340, K3U94_22905.
- trans-3-Chloroallyl aldehyde <=> trans-3-Chloro-2-propene-1-ol. trans-3-Chloro-2-propene-1-ol + NAD+ <=> trans-3-Chloroallyl aldehyde + NADH + H+ (R05233, EC 1.1.1.1). Catalysed by alcohol dehydrogenase: K3U94_00735, K3U94_09720, K3U94_13560; S-(hydroxymethyl)glutathione dehydrogenase / alcohol dehydrogenase: K3U94_00905, K3U94_20390; alcohol dehydrogenase, propanol-preferring: K3U94_00405, K3U94_11145.
- trans-3-Chloro-2-propene-1-ol <=> trans-1,3-Dichloropropene. trans-1,3-Dichloropropene + H2O <=> trans-3-Chloro-2-propene-1-ol + Hydrochloric acid (R05367, EC 3.8.1.5). Catalysed by haloalkane dehalogenase: K3U94_15770, K3U94_22025.
- cis-3-Chloroacrylic acid <=> cis-3-Chloroallyl aldehyde. cis-3-Chloroallyl aldehyde + H2O <=> cis-3-Chloroacrylic acid + 2 H+ (R05238, EC 1.2.1.3). Catalysed by aldehyde dehydrogenase (NAD+): K3U94_01145, K3U94_15785, K3U94_19190, K3U94_19685, K3U94_19915, K3U94_20340, K3U94_22905.
- cis-3-Chloroallyl aldehyde <=> cis-3-Chloro-2-propene-1-ol. cis-3-Chloro-2-propene-1-ol + NAD+ <=> cis-3-Chloroallyl aldehyde + NADH + H+ (R05234, EC 1.1.1.1). Catalysed by alcohol dehydrogenase: K3U94_00735, K3U94_09720, K3U94_13560; S-(hydroxymethyl)glutathione dehydrogenase / alcohol dehydrogenase: K3U94_00905, K3U94_20390; alcohol dehydrogenase, propanol-preferring: K3U94_00405, K3U94_11145.
- cis-3-Chloro-2-propene-1-ol <=> cis-1,3-Dichloropropene. cis-1,3-Dichloropropene + H2O <=> cis-3-Chloro-2-propene-1-ol + Hydrochloric acid (R05368, EC 3.8.1.5). Catalysed by haloalkane dehalogenase: K3U94_15770, K3U94_22025.
- Chloroacetic acid <=> Chloroacetaldehyde. Chloroacetaldehyde + NAD+ + H2O <=> Chloroacetic acid + NADH + H+ (R05286, EC 1.2.1.3). Catalysed by aldehyde dehydrogenase (NAD+): K3U94_01145, K3U94_15785, K3U94_19190, K3U94_19685, K3U94_19915, K3U94_20340, K3U94_22905.
- 2-Chloroethanol <=> 1,2-Dichloroethane. 1,2-Dichloroethane + H2O <=> 2-Chloroethanol + Hydrochloric acid (R05284, EC 3.8.1.5). Catalysed by haloalkane dehalogenase: K3U94_15770, K3U94_22025.
- Adipyl-CoA <=> 5-Carboxy-2-pentenoyl-CoA. Adipyl-CoA + FAD <=> 5-Carboxy-2-pentenoyl-CoA + FADH2 (R06943, EC 1.3.99.-). Catalysed by acyl-CoA dehydrogenase: K3U94_10820.
- cis-2-Chloro-4-carboxymethylenebut-2-en-1,4-olide <=> 2-Chloromaleylacetate. cis-2-Chloro-4-carboxymethylenebut-2-en-1,4-olide + H2O <=> 2-Chloromaleylacetate (R05511, EC 3.1.1.45). Catalysed by carboxymethylenebutenolidase: K3U94_11895, K3U94_14185.
- Biuret <=> Urea-1-carboxylate. Biuret + H2O <=> Urea-1-carboxylate + Ammonia (R05563, EC 3.5.1.84). Catalysed by biuret amidohydrolase: K3U94_19155.
- Cobalt-precorrin 3 <=> Cobalt-precorrin 4. Cobalt-precorrin 3 + S-Adenosyl-L-methionine <=> Cobalt-precorrin 4 + S-Adenosyl-L-homocysteine (R05809, EC 2.1.1.131). Catalysed by precorrin-2 C20-methyltransferase / precorrin-3B C17-methyltransferase: cobJ.
- 4'-Hydroxyacetophenone <=> 4-Hydroxyphenyl acetate. 4'-Hydroxyacetophenone + NADPH + H+ + Oxygen <=> 4-Hydroxyphenyl acetate + NADP+ + H2O (R06892, EC 1.14.13.84). Catalysed by 4-hydroxyacetophenone monooxygenase: K3U94_18290.
- 4-Fluoromuconolactone <=> 2-Maleylacetate. 4-Fluoromuconolactone + H2O <=> 2-Maleylacetate + Hydrofluoric acid (R08121, EC 3.1.1.45). Catalysed by carboxymethylenebutenolidase: K3U94_11895, K3U94_14185.
- (S)-2-Aminobutanoate <=> 2-Oxobutanoate. (S)-2-Aminobutanoate + 2-Oxoglutarate <=> 2-Oxobutanoate + L-Glutamate (R10991, EC 2.6.1.42). Catalysed by branched-chain amino acid aminotransferase: K3U94_09395.
- (S)-2-Aminobutanoate <=> gamma-L-Glutamyl-L-2-aminobutyrate. ATP + L-Glutamate + (S)-2-Aminobutanoate <=> ADP + Orthophosphate + gamma-L-Glutamyl-L-2-aminobutyrate (R10993, EC 6.3.2.2). Catalysed by glutamate---cysteine ligase: egtA.
- Triacylated phosphatidyl-myo-inositol tetramannoside <=> Triacylated phosphatidyl-myo-inositol pentamannoside. beta-D-Mannosylphosphodecaprenol + Triacylated phosphatidyl-myo-inositol tetramannoside <=> Decaprenol phosphate + Triacylated phosphatidyl-myo-inositol pentamannoside (R11997, EC 2.4.1.-). Catalysed by alpha-1,2-mannosyltransferase: K3U94_06345.
- Bilirubin <=> Biliverdin. Bilirubin + Oxidised coenzyme F420-(gamma-Glu)n <=> Biliverdin + Reduced coenzyme F420-(gamma-Glu)n (R12481, EC 1.3.98.-). Catalysed by F420H(2)-dependent biliverdin reductase: K3U94_11920.
- 1,3,4,6-Tetrachloro-1,4-cyclohexadiene + H2O <=> 2,4,5-Trichloro-2,5-cyclohexadiene-1-ol + Hydrochloric acid (R05369, EC 3.8.1.5). Catalysed by haloalkane dehalogenase: K3U94_15770, K3U94_22025.
- 2,4,5-Trichloro-2,5-cyclohexadiene-1-ol + H2O <=> 2,5-Dichloro-2,5-cyclohexadiene-1,4-diol + Hydrochloric acid (R05370, EC 3.8.1.5). Catalysed by haloalkane dehalogenase: K3U94_15770, K3U94_22025.

Other genes on the map:
- K3U94_05790: nuclear transport factor 2 family protein [K01822; EC 5.3.3.1]
- K3U94_20690: nuclear transport factor 2 family protein [K01822; EC 5.3.3.1]
- K3U94_07300: F0F1 ATP synthase subunit A [K02108]
- K3U94_07310: F0F1 ATP synthase subunit B [K02109]
- K3U94_07315: F0F1 ATP synthase subunit B/delta [K02109]
- K3U94_07305: F0F1 ATP synthase subunit C [K02110]
- atpA (K3U94_07320): F0F1 ATP synthase subunit alpha [K02111; EC 7.1.2.2, 7.2.2.1]
- atpD (K3U94_07330): F0F1 ATP synthase subunit beta [K02112; EC 7.1.2.2, 7.2.2.1]
- K3U94_07335: F0F1 ATP synthase subunit epsilon [K02114]
- K3U94_07325: F0F1 ATP synthase subunit gamma [K02115]
- ctaD (K3U94_00540): cytochrome c oxidase subunit I [K02274; EC 7.1.1.9]
- ctaD (K3U94_15870): cytochrome c oxidase subunit I [K02274; EC 7.1.1.9]
- K3U94_09440: cytochrome c oxidase subunit II [K02275; EC 7.1.1.9]
- K3U94_09480: heme-copper oxidase subunit III [K02276; EC 7.1.1.9]
- K3U94_09615: penicillin-binding protein 2 [K03587; EC 3.4.16.4]
- K3U94_05270: FAD-dependent oxidoreductase [K03885; EC 1.6.5.9]
- K3U94_11110: NAD(P)/FAD-dependent oxidoreductase [K03885; EC 1.6.5.9]
- K3U94_09475: cytochrome c [K03889; EC 7.1.1.8]
- K3U94_09470: ubiquinol-cytochrome c reductase iron-sulfur subunit [K03890; EC 7.1.1.8]
- K3U94_09465: cytochrome bc complex cytochrome b subunit [K03891; EC 7.1.1.8]
- pbpA (K3U94_00090): D,D-transpeptidase PbpA [K05364]
- K3U94_14325: quinol oxidase [K05908; EC 1.8.5.2]
- K3U94_15080: D-alanyl-D-alanine carboxypeptidase [K07258; EC 3.4.16.4]
- K3U94_17760: D-alanyl-D-alanine carboxypeptidase [K07258; EC 3.4.16.4]
- dacB (K3U94_21360): D-alanyl-D-alanine carboxypeptidase/D-alanyl-D-alanine-endopeptidase [K07259; EC 3.4.16.4, 3.4.21.-]
- K3U94_22435: galactan 5-O-arabinofuranosyltransferase [K13686; EC 2.4.2.46]
- K3U94_22500: hypothetical protein [K13687; EC 2.4.2.-]
- K3U94_10235: glycosyltransferase family 39 protein [K14340; EC 2.4.1.-]
- K3U94_00390: acyl-CoA desaturase [K22769; EC 1.14.19.-]
- K3U94_16855: fatty acid desaturase [K22769; EC 1.14.19.-]
- K3U94_00385: ferredoxin reductase [K22770]
- K3U94_16860: ferredoxin reductase [K22770]
- K3U94_09445: cytochrome c oxidase subunit 4 [K27109; EC 7.1.1.9]

Modules complete in this genome:
- Valine/isoleucine biosynthesis, pyruvate => valine / 2-oxobutanoate => isoleucine (M00019)
- Serine biosynthesis, glycerate-3P => serine (M00020)
- Cysteine biosynthesis, serine => cysteine (M00021)
- GABA (gamma-Aminobutyrate) shunt (M00027)
- Histidine biosynthesis, PRPP => histidine (M00026)
- Ornithine biosynthesis, glutamate => ornithine (M00028)
- Methionine degradation (M00035)
- De novo purine biosynthesis, PRPP + glutamine => IMP (M00048)
- Adenine ribonucleotide biosynthesis, IMP => ADP,ATP (M00049)
- Guanine ribonucleotide biosynthesis, IMP => GDP,GTP (M00050)
- Pyrimidine ribonucleotide biosynthesis, UMP => UDP/UTP,CDP/CTP (M00052)
- Ectoine biosynthesis, aspartate => ectoine (M00033)
- Deoxyribonucleotide biosynthesis, ADP/GDP/CDP/UDP => dATP/dGTP/dCTP/dUTP (M00053)
- beta-Oxidation, acyl-CoA synthesis (M00086)
- NADH:quinone oxidoreductase, prokaryotes (M00144)
- Succinate dehydrogenase, prokaryotes (M00149)
- Citrate cycle, first carbon oxidation, oxaloacetate => 2-oxoglutarate (M00010)
- Citrate cycle, second carbon oxidation, 2-oxoglutarate => oxaloacetate (M00011)
- Glyoxylate cycle (M00012)
- Glycolysis, core module involving three-carbon compounds (M00002)
- Gluconeogenesis, oxaloacetate => fructose-6P (M00003)
- Pentose phosphate pathway (Pentose phosphate cycle) (M00004)
- PRPP biosynthesis, ribose-5P => PRPP (M00005)
- Pentose phosphate pathway, oxidative phase, glucose-6P => ribulose-5P (M00006)
- Glycolysis (Embden-Meyerhof pathway), glucose => pyruvate (M00001)
- NAD biosynthesis, aspartate => quinolinate => NAD (M00115)
- Pantothenate biosynthesis, valine/L-aspartate => pantothenate (M00119)
- Pentose phosphate pathway, non-oxidative phase, fructose-6P => ribose-5P (M00007)
- Citrate cycle (TCA cycle, Krebs cycle) (M00009)
- Proline biosynthesis, glutamate => proline (M00015)
- Lysine biosynthesis, succinyl-DAP pathway, aspartate => lysine (M00016)
- Methionine biosynthesis, aspartate => homoserine => methionine (M00017)
- Threonine biosynthesis, aspartate => homoserine => threonine (M00018)
- Coenzyme A biosynthesis, pantothenate => CoA (M00120)
- Cobalamin biosynthesis, cobyrinate a,c-diamide => cobalamin (M00122)
- Biotin biosynthesis, pimeloyl-ACP/CoA => biotin (M00123)
- Acylglycerol degradation (M00098)
- Propanoyl-CoA metabolism, propanoyl-CoA => succinyl-CoA (M00741)
- Assimilatory sulfate reduction, sulfate => H2S (M00176)
- Trans-cinnamate degradation, trans-cinnamate => acetyl-CoA (M00545)
- Cytochrome bc1 complex respiratory unit (M00151)
- Cytochrome c oxidase, prokaryotes (M00155)
- Glycine cleavage system (M00621)
- Galactose degradation, Leloir pathway, galactose => alpha-D-glucose-1P (M00632)
- UDP-Gal biosynthesis, Gal => UDP-Gal (M00554)
- Dissimilatory nitrate reduction, nitrate => ammonia (M00530)
- Isoleucine biosynthesis, threonine => 2-oxobutanoate => isoleucine (M00570)
- F-type ATPase, prokaryotes and chloroplasts (M00157)
- Phosphate acetyltransferase-acetate kinase pathway, acetyl-CoA => acetate (M00579)
- Leucine biosynthesis, 2-oxoisovalerate => 2-oxoisocaproate (M00432)
- Fatty acid biosynthesis, initiation (M00082)
- Fatty acid biosynthesis, elongation (M00083)
- Pyruvate oxidation, pyruvate => acetyl-CoA (M00307)
- beta-Oxidation (M00087)
- Phosphatidylethanolamine (PE) biosynthesis, PA => PS => PE (M00093)
- Arginine biosynthesis, ornithine => arginine (M00844)
- Siroheme biosynthesis, glutamyl-tRNA => siroheme (M00846)
- dTDP-L-Rha biosynthesis, Glc-1P => dTDP-L-Rha (M00793)
- Glycogen biosynthesis, glucose-1P => glycogen/starch (M00854)
- Lipoic acid biosynthesis, plants and bacteria, octanoyl-ACP => dihydrolipoyl-E2/H (M00881)
- Pyrimidine deoxyribonucleotide biosynthesis, UDP => dTTP (M00938)
- Heme biosynthesis, bacteria, glutamyl-tRNA => coproporphyrin III => heme (M00926)
- UDP-GlcNAc biosynthesis, prokaryotes, Fru-6P => UDP-GlcNAc (M00909)
- Pyridoxal phosphate biosynthesis, R5P + glyceraldehyde-3P + glutamine => pyridoxal-P (M00916)
- UDP-MurNAc biosynthesis, Fru-6P => UDP-MurNAc (M00995)
- Galactofuranan biosynthesis, decaprenyl phosphate + UDP-GlcNAc (+ dTDP-Rha/UDP-Galf) => GL-5 (M00888)
- Mycolic acid biosynthesis, meromycolic acid + alpha-carboxyacyl-CoA + trehalose => TMM => TDM/mAGP/GMM (M00887)
- UDP-Galf biosynthesis, UDP-Glc => UDP-Galf (M01004)
- Meromycolic acid biosynthesis, initiation and elongation FAS II (KasA) (M00885)
- Methylcitrate cycle (M00982)
- GDP-Man biosynthesis, Fru-6P => GDP-Man (M01000)
- Meromycolic acid biosynthesis, initiation and elongation FAS II (KasA and KasB) (M00886)

Related pathways:
- Glycolysis / Gluconeogenesis; Citrate cycle (TCA cycle); Pentose phosphate pathway; Pentose and glucuronate interconversions; Fructose and mannose metabolism; Galactose metabolism; Fatty acid biosynthesis; Fatty acid degradation; Steroid biosynthesis; Secondary bile acid biosynthesis; Ubiquinone and other terpenoid-quinone biosynthesis; Oxidative phosphorylation; Arginine biosynthesis; Purine metabolism; Pyrimidine metabolism; Alanine, aspartate and glutamate metabolism; Glycine, serine and threonine metabolism; Monobactam biosynthesis; Cysteine and methionine metabolism; Valine, leucine and isoleucine degradation; Valine, leucine and isoleucine biosynthesis; Lysine biosynthesis; Lysine degradation; Arginine and proline metabolism; Carbapenem biosynthesis; Histidine metabolism; Tyrosine metabolism; Phenylalanine metabolism; Chlorocyclohexane and chlorobenzene degradation; Benzoate degradation; Fluorobenzoate degradation; Tryptophan metabolism; Phenylalanine, tyrosine and tryptophan biosynthesis; Novobiocin biosynthesis; beta-Alanine metabolism; Taurine and hypotaurine metabolism; Selenocompound metabolism; Cyanoamino acid metabolism; D-Amino acid metabolism; Glutathione metabolism; Starch and sucrose metabolism; Other types of O-glycan biosynthesis; Mannose type O-glycan biosynthesis; Amino sugar and nucleotide sugar metabolism; Streptomycin biosynthesis; Polyketide sugar unit biosynthesis; Acarbose and validamycin biosynthesis; Lipopolysaccharide biosynthesis; O-Antigen nucleotide sugar biosynthesis; O-Antigen repeat unit biosynthesis; Exopolysaccharide biosynthesis; Peptidoglycan biosynthesis; Teichoic acid biosynthesis; Glycerolipid metabolism; Inositol phosphate metabolism; Glycerophospholipid metabolism; alpha-Linolenic acid metabolism; Sphingolipid metabolism; Pyruvate metabolism; Dioxin degradation; Xylene degradation; Toluene degradation; Chloroalkane and chloroalkene degradation; Naphthalene degradation; Aminobenzoate degradation; Glyoxylate and dicarboxylate metabolism; Propanoate metabolism; Styrene degradation; Butanoate metabolism; C5-Branched dibasic acid metabolism; One carbon pool by folate; Methane metabolism; Carbon fixation by Calvin cycle; Other carbon fixation pathways; Thiamine metabolism; Riboflavin metabolism; Vitamin B6 metabolism; Nicotinate and nicotinamide metabolism; Pantothenate and CoA biosynthesis; Biotin metabolism; Lipoic acid metabolism; Folate biosynthesis; Atrazine degradation; Porphyrin metabolism; Terpenoid backbone biosynthesis; Limonene degradation; Pinene, camphor and geraniol degradation; Nitrogen metabolism; Sulfur metabolism; Caprolactam degradation; Steroid degradation; Biosynthesis of various antibiotics; Biosynthesis of unsaturated fatty acids; Biosynthesis of siderophore group nonribosomal peptides
